One subsystem of Gut microbiome atlas model msp_0671, a genome-scale metabolic model of Turicibacter sanguinis 1 (metagenomic species pangenome msp_0671): 9 reactions.
The model file names no subsystems; reactions are grouped by the subsystem or pathway that their identifiers have in BiGG, VMH, KEGG or MetaCyc, so a group may be only a fragment of its pathway.

- H2O + Glycerophosphocholine -> Glycerol-3-phosphate + Choline in the cytosol. sn-Glycero-3-phosphocholine glycerophosphohydrolase (EC 3.1.4.2, 3.1.4.46), no gene assigned.
- FAD + Glycerol-3-phosphate <-> Glycerone-phosphate + FADH2 in the cytosol. sn-Glycerol-3-phosphate:(acceptor) 2-oxidoreductase (EC 1.1.99.5), no gene assigned.
- NADH + H+ + Glycerone-phosphate -> NAD + Glycerol-3-phosphate in the cytosol. sn-Glycerol-3-phosphate:NAD+ 2-oxidoreductase (EC 1.1.1.8, 1.1.1.94, 1.1.1.261), no gene assigned.
- Glycerol-3-phosphate + CDP-diacylglycerol -> CMP + Phosphatidylglycerophosphate in the cytosol. CDPdiacylglycerol:sn-glycerol-3-phosphate 3-phosphatidyltransferase (EC 2.7.8.5), no gene assigned.
- H2O + Phosphatidylglycerophosphate -> Phosphate + H+ + Phosphatidylglycerol in the cytosol. Phosphatidylglycerophosphate phosphohydrolase (EC 3.1.3.27), no gene assigned.
- 2 Phosphatidylglycerol <-> Glycerol + Cardiolipin in the cytosol. cardiolipin synthase (EC 2.7.8.-), no gene assigned.
- H2O + Glycerophosphoethanolamine -> Glycerol-3-phosphate + Aminoethanol in the cytosol. sn-Glycero-3-phosphoethanolamine glycerophosphohydrolase (EC 3.1.4.2, 3.1.4.46), no gene assigned.
- ATP + Aminoethanol -> ADP + Phosphoethanolamine in the cytosol. ATP:ethanolamine O-phosphotransferase (EC 2.7.1.82), no gene assigned.
- CTP + 1,2-diacyl-sn-glycerol 3-phosphate <-> PPi + CDP-diacylglycerol in the cytosol. CTP:phosphatidate cytidyltransferase (EC 2.7.7.41), no gene assigned.

Subsystem: Glycerophospholipid metabolism